Pathway: Other glycan degradation - Escherichia coli O18:K1 PMV-1 (ExPEC)
KEGG pathway ecoi00511
Organism: Escherichia coli O18:K1 PMV-1 (ExPEC) (Prokaryotes > Bacteria > Enterobacteria > Escherichia)
The steps and any description are KEGG's general ones. This genome's genes are matched to them by orthology.
Class: Metabolism > Glycan biosynthesis and metabolism

Genes:
- lacZ (ECOPMV1_00346): Beta-galactosidase [K01190; EC 3.2.1.23]
- ebgA (ECOPMV1_03394): Evolved beta-galactosidase subunit alpha [K12111; EC 3.2.1.23]
- ebgC (ECOPMV1_03395): Evolved beta-galactosidase subunit beta [K12112]
